Terpenoid backbone biosynthesis in Mobiluncus mulieris ATCC 35239
Subsystem of 871571.3 (emmamglass/ProbioticsAndWomensHealth), a genome-scale metabolic model of Mobiluncus mulieris ATCC 35239. It holds 14 reactions and 10 genes.
The model file names no subsystems; reactions are grouped by the subsystem or pathway that their identifiers have in BiGG, VMH, KEGG or MetaCyc, so a group may be only a fragment of its pathway.
Gene identifiers with a prefix, such as mcu:HMPREF0573_11344, appear to be sequence matches in KEGG and can belong to other species.

1. 1-Deoxy-D-xylulose-5-phosphate isomeroreductase (rxn19646_c), EC 1.1.1.267
   2-C-methyl-D-erythritol4-phosphate + NADP <-> 1-deoxy-D-xylulose5-phosphate + NADPH + H+  (cytosol)
   Genes: mcu:HMPREF0573_11344

2. (E)-4-hydroxy-3-methylbut-2-en-1-yl-diphosphate:oxidized ferredoxin (rxn32619_c), EC 1.17.7.1
   2-C-methyl-D-erythritol2-4-cyclodiphosphate + 2 H+ + 2 Reducedferredoxin <-> H2O + 1-Hydroxy-2-methyl-2-butenyl 4-diphosphate + 2 Oxidizedferredoxin  (cytosol)
   Genes: mcu:HMPREF0573_10176

3. (E)-4-hydroxy-3-methylbut-2-en-1-yl diphosphate reductase (rxn26481_c), EC 1.17.1.2
   1-Hydroxy-2-methyl-2-butenyl 4-diphosphate + NADH + H+ -> DMAPP + H2O + NAD  (cytosol)
   Genes: mcu:HMPREF0573_10790 or mtho:MOTHE_c13140

4. (2E,6E)-farnesyl diphosphate synthetase (rxn38135_c), EC 2.5.1.1
   Isopentenyldiphosphate + DMAPP -> PPi + H+ + Geranyldiphosphate  (cytosol)
   Genes: mcu:HMPREF0573_11795

5. (2E,6E)-farnesyl diphosphate synthase (rxn38104_c), EC 2.5.1.10
   Geranyldiphosphate + Isopentenyldiphosphate -> PPi + H+ + Farnesyldiphosphate  (cytosol)
   Genes: mcu:HMPREF0573_11795

6. Heppp Synthase (rxn29019_c), EC 2.5.1.30
   Farnesyldiphosphate + 4 Isopentenyldiphosphate -> all-trans-Heptaprenyl diphosphate + 4 PPi + 4 H+  (cytosol)
   Genes: mcu:HMPREF0573_11006

7. Trans,Trans-Farnesyl-Diphosphate:Isopentenyl-Diphosphate Farnesyltranstransferase (rxn38099_c), EC 2.5.1.29
   Isopentenyldiphosphate + Farnesyldiphosphate -> Geranylgeranyl diphosphate + PPi + H+  (cytosol)
   Genes: mcu:HMPREF0573_11795

8. Z-farnesyl diphosphate synthase (rxn14126_c), EC 2.5.1.68
   Isopentenyldiphosphate + Geranyldiphosphate -> (2Z,6E)-Farnesyl diphosphate + PPi + H+  (cytosol)
   Genes: mcu:HMPREF0573_10797

9. (E)-4-hydroxy-3-methylbut-2-en-1-yl diphosphate reductase (rxn19956_c), EC 1.17.1.2
   NADPH + H+ + 1-Hydroxy-2-methyl-2-butenyl 4-diphosphate -> Isopentenyldiphosphate + H2O + NADP  (cytosol)
   Genes: mcu:HMPREF0573_10790 or mtho:MOTHE_c13140

10. Di-Trans,Poly-Cis-Decaprenyl-Diphosphate:Isopentenyl-Diphosphate (rxn32376_c), EC 2.5.1.31
   trans,trans,cis-Geranylgeranyl diphosphate + 7 Isopentenyldiphosphate -> 7 PPi + 7 H+ + Bactoprenyl diphosphate  (cytosol)
   Genes: mcu:HMPREF0573_11495

11. Isopentenyl Phosphate Kinase (rxn20839_c), EC 2.7.4.-, 2.7.4.26
   ATP + H+ + Isopentenyl phosphate <-> ADP + Isopentenyldiphosphate  (cytosol)

12. 2-C-methyl-D-erythritol 2,4-cyclodiphosphate synthase (rxn28646_c), EC 4.6.1.12
   CMP + 2-C-methyl-D-erythritol2-4-cyclodiphosphate -> 2-phospho-4--cytidine5-diphospho-2-C-methyl-D-erythritol  (cytosol)
   Genes: mcu:HMPREF0573_10846

13. Cdp-Me Kinase (rxn27525_c), EC 2.7.1.148
   4--cytidine5-diphospho-2-C-methyl-D-erythritol + ATP <-> ADP + H+ + 2-phospho-4--cytidine5-diphospho-2-C-methyl-D-erythritol  (cytosol)
   Genes: mcu:HMPREF0573_10462

14. (R)-Mevalonate:NADP+ oxidoreductase (CoA acylating) (rxn01501_c), EC 1.1.1.34
   Mevalonic acid + 2 NADP + CoA <-> HMG-CoA + 2 NADPH + 2 H+  (cytosol)